Biosynthesis of cofactors - Plasmodium vinckei vinckei
KEGG pathway pvv01240
Organism: Plasmodium vinckei vinckei (Eukaryotes > Protists > Alveolates > Apicomplexans)
Projected from a reference pathway through KEGG orthologs, so not all of it need apply to this organism.
Class: Pathway map

Tetrahydrofolate biosynthesis, mediated by PTPS, GTP => THF (module M00841, complete in this genome):
1. GTP => Formamidopyrimidine nucleoside triphosphate. GTP + H2O <=> Formamidopyrimidine nucleoside triphosphate (R00428, EC 3.5.4.16). Catalysed by GTP cyclohydrolase IA: PVVCY_1404100.
2. Formamidopyrimidine nucleoside triphosphate => 2,5-Diaminopyrimidine nucleoside triphosphate. Formamidopyrimidine nucleoside triphosphate + H2O <=> 2,5-Diaminopyrimidine nucleoside triphosphate + Formate (R05046, EC 3.5.4.16). Catalysed by GTP cyclohydrolase IA: PVVCY_1404100.
3. 2,5-Diaminopyrimidine nucleoside triphosphate <=> 2,5-Diamino-6-(5'-triphosphoryl-3',4'-trihydroxy-2'-oxopentyl)-amino-4-oxopyrimidine (R05048, EC 3.5.4.16). Catalysed by GTP cyclohydrolase IA: PVVCY_1404100.
4. 2,5-Diamino-6-(5'-triphosphoryl-3',4'-trihydroxy-2'-oxopentyl)-amino-4-oxopyrimidine => 7,8-Dihydroneopterin 3'-triphosphate. 7,8-Dihydroneopterin 3'-triphosphate + H2O <=> 2,5-Diamino-6-(5'-triphosphoryl-3',4'-trihydroxy-2'-oxopentyl)-amino-4-oxopyrimidine (R04639, EC 3.5.4.16). Catalysed by GTP cyclohydrolase IA: PVVCY_1404100.
5. 7,8-Dihydroneopterin 3'-triphosphate => 6-(Hydroxymethyl)-7,8-dihydropterin. 7,8-Dihydroneopterin 3'-triphosphate <=> 6-(Hydroxymethyl)-7,8-dihydropterin + Glycolaldehyde triphosphate (R11719, EC 4.1.2.60). Catalysed by dihydroneopterin triphosphate aldolase (PTPS-III) / 6-pyruvoyltetrahydropterin synthase: PVVCY_1102790.
6. 6-(Hydroxymethyl)-7,8-dihydropterin => 6-Hydroxymethyl-7,8-dihydropterin diphosphate. ATP + 6-(Hydroxymethyl)-7,8-dihydropterin <=> AMP + 6-Hydroxymethyl-7,8-dihydropterin diphosphate (R03503, EC 2.7.6.3). Catalysed by 2-amino-4-hydroxy-6-hydroxymethyldihydropteridine diphosphokinase / dihydropteroate synthase: PVVCY_1402860.
7. 6-Hydroxymethyl-7,8-dihydropterin diphosphate => Dihydropteroate. 6-Hydroxymethyl-7,8-dihydropterin diphosphate + 4-Aminobenzoate <=> Diphosphate + Dihydropteroate (R03067, EC 2.5.1.15). Catalysed by 2-amino-4-hydroxy-6-hydroxymethyldihydropteridine diphosphokinase / dihydropteroate synthase: PVVCY_1402860.
- Alternative to steps 6-7: 6-(Hydroxymethyl)-7,8-dihydropterin => Dihydropteroate. 6-(Hydroxymethyl)-7,8-dihydropterin + 4-Aminobenzoate <=> Dihydropteroate + H2O (R03066, EC 2.5.1.15). Catalysed by 2-amino-4-hydroxy-6-hydroxymethyldihydropteridine diphosphokinase / dihydropteroate synthase: PVVCY_1402860.
8. Dihydropteroate => Dihydrofolate. ATP + Dihydropteroate + L-Glutamate <=> ADP + Orthophosphate + Dihydrofolate (R02237, EC 6.3.2.12, 6.3.2.17). Catalysed by dihydrofolate synthase / folylpolyglutamate synthase: PVVCY_1304260.
9. Dihydrofolate <=> Tetrahydrofolate. Tetrahydrofolate + NAD+ <=> Dihydrofolate + NADH + H+ (R00936, EC 1.5.1.3). Catalysed by dihydrofolate reductase / thymidylate synthase: PVVCY_0701900. Alternatively: Tetrahydrofolate + NADP+ <=> Dihydrofolate + NADPH + H+ (R00939, EC 1.5.1.3). Catalysed by dihydrofolate reductase / thymidylate synthase: PVVCY_0701900.

Pyrimidine ribonucleotide biosynthesis, UMP => UDP/UTP,CDP/CTP (module M00052, complete in this genome):
1. UMP <=> UDP. ATP + UMP <=> ADP + UDP (R00158, EC 2.7.4.14). Catalysed by UMP-CMP kinase: PVVCY_0200210.
2. UDP <=> UTP. ATP + UDP <=> ADP + UTP (R00156, EC 2.7.4.6). Catalysed by nucleoside-diphosphate kinase: PVVCY_0100570, PVVCY_1104340.
3. UTP => CTP. ATP + UTP + Ammonia <=> ADP + Orthophosphate + CTP (R00571, EC 6.3.4.2). Catalysed by CTP synthase: PVVCY_1003770. Alternatively: ATP + UTP + L-Glutamine + H2O <=> ADP + Orthophosphate + CTP + L-Glutamate (R00573, EC 6.3.4.2). Catalysed by CTP synthase: PVVCY_1003770.
4. CTP <=> CDP. ATP + CDP <=> ADP + CTP (R00570, EC 2.7.4.6). Catalysed by nucleoside-diphosphate kinase: PVVCY_0100570, PVVCY_1104340.

Adenine ribonucleotide biosynthesis, IMP => ADP,ATP (module M00049, complete in this genome):
1. IMP => N6-(1,2-Dicarboxyethyl)-AMP. GTP + IMP + L-Aspartate <=> GDP + Orthophosphate + N6-(1,2-Dicarboxyethyl)-AMP (R01135, EC 6.3.4.4). Catalysed by adenylosuccinate synthase: PVVCY_1103220.
2. N6-(1,2-Dicarboxyethyl)-AMP => AMP. N6-(1,2-Dicarboxyethyl)-AMP <=> Fumarate + AMP (R01083, EC 4.3.2.2). Catalysed by adenylosuccinate lyase: PVVCY_0300530.
3. AMP => ADP. ATP + AMP <=> 2 ADP (R00127, EC 2.7.4.3). Catalysed by adenylate kinase: PVVCY_0701370, PVVCY_0701740, PVVCY_1200800; adenylate kinase: PVVCY_0200260.
4. ADP => ATP. ATP + NDP <=> ADP + Nucleoside triphosphate (R00331, EC 2.7.4.6). Catalysed by nucleoside-diphosphate kinase: PVVCY_0100570, PVVCY_1104340.

Pimeloyl-ACP biosynthesis, BioC-BioH pathway, malonyl-ACP => pimeloyl-ACP (module M00572, partly present):
1. Malonyl-[acyl-carrier protein] => Malonyl-[acp] methyl ester. Reaction R09543. No gene is listed for this step.
2. Malonyl-[acp] methyl ester => 3-Ketoglutaryl-[acp] methyl ester. Malonyl-[acp] methyl ester + Malonyl-[acyl-carrier protein] <=> 3-Ketoglutaryl-[acp] methyl ester + CO2 + Acyl-carrier protein (R10115, EC 2.3.1.179). Catalysed by 3-oxoacyl-[acyl-carrier-protein] synthase II: PVVCY_1102630.
3. 3-Ketoglutaryl-[acp] methyl ester => 3-Hydroxyglutaryl-[acp] methyl ester. 3-Ketoglutaryl-[acp] methyl ester + NADPH + H+ <=> 3-Hydroxyglutaryl-[acp] methyl ester + NADP+ (R10116, EC 1.1.1.100). Catalysed by 3-oxoacyl-[acyl-carrier protein] reductase: PVVCY_0802130.
4. 3-Hydroxyglutaryl-[acp] methyl ester => Enoylglutaryl-[acp] methyl ester. 3-Hydroxyglutaryl-[acp] methyl ester <=> Enoylglutaryl-[acp] methyl ester + H2O (R10117, EC 4.2.1.59). Catalysed by 3-hydroxyacyl-[acyl-carrier-protein] dehydratase: PVVCY_1304080.
5. Enoylglutaryl-[acp] methyl ester => Glutaryl-[acp] methyl ester. Enoylglutaryl-[acp] methyl ester + NADPH + H+ <=> Glutaryl-[acp] methyl ester + NADP+ (R10118, EC 1.3.1.10). Catalysed by enoyl-[acyl-carrier protein] reductase I: PVVCY_1203080.
6. Glutaryl-[acp] methyl ester => 3-Ketopimeloyl-[acp] methyl ester. Glutaryl-[acp] methyl ester + Malonyl-[acyl-carrier protein] <=> 3-Ketopimeloyl-[acp] methyl ester + CO2 + Acyl-carrier protein (R10119, EC 2.3.1.179). Catalysed by 3-oxoacyl-[acyl-carrier-protein] synthase II: PVVCY_1102630.
7. 3-Ketopimeloyl-[acp] methyl ester => 3-Hydroxypimeloyl-[acp] methyl ester. 3-Ketopimeloyl-[acp] methyl ester + NADPH + H+ <=> 3-Hydroxypimeloyl-[acp] methyl ester + NADP+ (R10120, EC 1.1.1.100). Catalysed by 3-oxoacyl-[acyl-carrier protein] reductase: PVVCY_0802130.
8. 3-Hydroxypimeloyl-[acp] methyl ester => Enoylpimeloyl-[acp] methyl ester. 3-Hydroxypimeloyl-[acp] methyl ester <=> Enoylpimeloyl-[acp] methyl ester + H2O (R10121, EC 4.2.1.59). Catalysed by 3-hydroxyacyl-[acyl-carrier-protein] dehydratase: PVVCY_1304080.
9. Enoylpimeloyl-[acp] methyl ester => Pimeloyl-[acyl-carrier protein] methyl ester. Enoylpimeloyl-[acp] methyl ester + NADPH + H+ <=> Pimeloyl-[acyl-carrier protein] methyl ester + NADP+ (R10122, EC 1.3.1.10). Catalysed by enoyl-[acyl-carrier protein] reductase I: PVVCY_1203080.
10. Pimeloyl-[acyl-carrier protein] methyl ester => Pimeloyl-[acyl-carrier protein]. Reaction R09725. No gene is listed for this step.

De novo pyrimidine biosynthesis, glutamine (+ PRPP) => UMP (module M00051, partly present):
1. L-Glutamine => Carbamoyl phosphate. 2 ATP + L-Glutamine + HCO3- + H2O <=> 2 ADP + Orthophosphate + L-Glutamate + Carbamoyl phosphate (R00575, EC 6.3.5.5). Catalysed by carbamoyl-phosphate synthase: PVVCY_1400840.
2. Carbamoyl phosphate => N-Carbamoyl-L-aspartate. Carbamoyl phosphate + L-Aspartate <=> Orthophosphate + N-Carbamoyl-L-aspartate (R01397, EC 2.1.3.2). Catalysed by aspartate carbamoyltransferase catalytic subunit: PVVCY_1306080.
3. N-Carbamoyl-L-aspartate => (S)-Dihydroorotate. (S)-Dihydroorotate + H2O <=> N-Carbamoyl-L-aspartate (R01993, EC 3.5.2.3). Catalysed by dihydroorotase: PVVCY_1303860.
4. (S)-Dihydroorotate => Orotate. (S)-Dihydroorotate + Quinone <=> Orotate + Hydroquinone (R01868, EC 1.3.5.2). Catalysed by dihydroorotate dehydrogenase: PVVCY_0100350.
5. Orotate + 5-Phospho-alpha-D-ribose 1-diphosphate => Orotidine 5'-phosphate. Orotidine 5'-phosphate + Diphosphate <=> Orotate + 5-Phospho-alpha-D-ribose 1-diphosphate (R01870, EC 2.4.2.10). Catalysed by orotate phosphoribosyltransferase: PVVCY_1101320, PVVCY_1400150.
6. Orotidine 5'-phosphate => UMP. Orotidine 5'-phosphate <=> UMP + CO2 (R00965, EC 4.1.1.23). Catalysed by orotidine-5'-phosphate decarboxylase: PVVCY_0500790.

Heme biosynthesis, plants and bacteria, glutamate => heme (module M00121, partly present):
1. L-Glutamate => L-Glutamyl-tRNA(Glu). tRNA(Glu) + L-Glutamate + ATP <=> L-Glutamyl-tRNA(Glu) + Diphosphate + AMP (R05578, EC 6.1.1.17). Catalysed by glutamyl-tRNA synthetase: PVVCY_1103470, PVVCY_1306510.
2. L-Glutamyl-tRNA(Glu) => (S)-4-Amino-5-oxopentanoate. Reaction R04109. No gene is listed for this step.
3. (S)-4-Amino-5-oxopentanoate => 5-Aminolevulinate. Reaction R02272. No gene is listed for this step.
4. 5-Aminolevulinate => Porphobilinogen. Reaction R00036. No gene is listed for this step.
5. Porphobilinogen => Hydroxymethylbilane. 4 Porphobilinogen + H2O <=> Hydroxymethylbilane + 4 Ammonia (R00084, EC 2.5.1.61). Catalysed by hydroxymethylbilane synthase: PVVCY_0600830.
6. Hydroxymethylbilane => Uroporphyrinogen III. Reaction R03165. No gene is listed for this step.
7. Uroporphyrinogen III => Coproporphyrinogen III. Uroporphyrinogen III <=> Coproporphyrinogen III + 4 CO2 (R03197, EC 4.1.1.37). Catalysed by uroporphyrinogen decarboxylase: PVVCY_0100720.
8. Coproporphyrinogen III => Protoporphyrinogen IX. Coproporphyrinogen III + Oxygen <=> Protoporphyrinogen IX + 2 CO2 + 2 H2O (R03220, EC 1.3.3.3). Catalysed by coproporphyrinogen III oxidase: PVVCY_0904070.
9. Protoporphyrinogen IX => Protoporphyrin. Protoporphyrinogen IX + 3 Oxygen <=> Protoporphyrin + 3 Hydrogen peroxide (R03222, EC 1.3.3.4). Catalysed by protoporphyrinogen/coproporphyrinogen III oxidase: PVVCY_0501270.
10. Protoporphyrin => Heme. Protoporphyrin + Fe2+ <=> Heme + 2 H+ (R00310, EC 4.98.1.1). Catalysed by protoporphyrin/coproporphyrin ferrochelatase: PVVCY_1104180.

Lipoic acid biosynthesis, plants and bacteria, octanoyl-ACP => dihydrolipoyl-E2/H (module M00881, partly present):
1. Octanoyl-[acp] => [Lipoyl-carrier protein E2]-N6-octanoyl-L-lysine. Octanoyl-[acp] + Lipoyl-carrier protein E2 <=> [Lipoyl-carrier protein E2]-N6-octanoyl-L-lysine + Acyl-carrier protein (R12427, EC 2.3.1.181). Catalysed by lipoyl-AMP:Nepsilon-lysine lipoyltransferase / lipoyl(octanoyl) transferase: PVVCY_0802200.
2. [Lipoyl-carrier protein E2]-N6-octanoyl-L-lysine => Enzyme N6-(dihydrolipoyl)lysine. [Lipoyl-carrier protein E2]-N6-octanoyl-L-lysine + [Fe-S] cluster scaffold protein carrying a [4Fe-4S]2+ cluster + 2 S-Adenosyl-L-methionine + 2 Reduced [2Fe-2S] ferredoxin + 8 H+ <=> Enzyme N6-(dihydrolipoyl)lysine + [Fe-S] cluster scaffold protein + 2 Hydrogen sulfide + 4 Fe2+ + 2 L-Methionine + 2 5'-Deoxyadenosine + 2 Oxidized [2Fe-2S] ferredoxin (R12423, EC 2.8.1.8). Catalysed by lipoyl synthase: PVVCY_1306060.
3. From the substrate of step 1: Octanoyl-[acp] => [Glycine cleavage system H]-N6-octanoyl-L-lysine. Reaction R12428. No gene is listed for this step.
4. [Glycine cleavage system H]-N6-octanoyl-L-lysine => Dihydrolipoylprotein. [Glycine cleavage system H]-N6-octanoyl-L-lysine + [Fe-S] cluster scaffold protein carrying a [4Fe-4S]2+ cluster + 2 S-Adenosyl-L-methionine + 2 Reduced [2Fe-2S] ferredoxin + 8 H+ <=> Dihydrolipoylprotein + [Fe-S] cluster scaffold protein + 2 Hydrogen sulfide + 4 Fe2+ + 2 L-Methionine + 2 5'-Deoxyadenosine + 2 Oxidized [2Fe-2S] ferredoxin (R12424, EC 2.8.1.8). Catalysed by lipoyl synthase: PVVCY_1306060.

Glutathione biosynthesis, glutamate => glutathione (module M00118, partly present):
1. L-Glutamate => gamma-L-Glutamyl-L-cysteine. ATP + L-Glutamate + L-Cysteine <=> ADP + Orthophosphate + gamma-L-Glutamyl-L-cysteine (R00894, EC 6.3.2.2). Catalysed by glutamate---cysteine ligase catalytic subunit: PVVCY_0801720.
2. gamma-L-Glutamyl-L-cysteine => Glutathione. ATP + gamma-L-Glutamyl-L-cysteine + Glycine <=> ADP + Orthophosphate + Glutathione (R00497, EC 6.3.2.3). Catalysed by glutathione synthase: PVVCY_1101260.

Further reactions:
- FMN => FAD. ATP + FMN <=> Diphosphate + FAD (R00161, EC 2.7.7.2). Catalysed by FAD synthetase: PVVCY_1201420.
- 2-Methoxy-6-all-trans-polyprenyl-1,4-benzoquinol => 5-Methoxy-2-methyl-3-(all-trans-polyprenyl)benzene-1,4-diol. S-Adenosyl-L-methionine + 2-Methoxy-6-all-trans-polyprenyl-1,4-benzoquinol <=> S-Adenosyl-L-homocysteine + 5-Methoxy-2-methyl-3-(all-trans-polyprenyl)benzene-1,4-diol (R09737, EC 2.1.1.201). Catalysed by 2-methoxy-6-polyprenyl-1,4-benzoquinol methylase: PVVCY_0300360.
- Coproporphyrinogen III => Coproporphyrin III. Coproporphyrinogen III + 3 Oxygen <=> Coproporphyrin III + 3 Hydrogen peroxide (R04178, EC 1.3.3.15). Catalysed by protoporphyrinogen/coproporphyrinogen III oxidase: PVVCY_0501270.
- Coproporphyrin III => Fe-coproporphyrin III. Fe-coproporphyrin III + 2 H+ <=> Coproporphyrin III + Fe2+ (R11329, EC 4.99.1.9). Catalysed by protoporphyrin/coproporphyrin ferrochelatase: PVVCY_1104180.
- Deamino-NAD+ => NAD+. ATP + Deamino-NAD+ + L-Glutamine + H2O <=> AMP + Diphosphate + NAD+ + L-Glutamate (R00257, EC 6.3.5.1). Catalysed by NAD+ synthase (glutamine-hydrolysing): PVVCY_0802510.
- 3-Methoxy-4-hydroxy-5-polyprenylbenzoate => 2-Polyprenyl-6-methoxyphenol. 3-Methoxy-4-hydroxy-5-polyprenylbenzoate <=> 2-Polyprenyl-6-methoxyphenol + CO2 (R08772, EC 4.1.1.130). Catalysed by 4-hydroxy-3-methoxy-5-polyprenylbenzoate decarboxylase: PVVCY_0901080.
- D-Mannose 6-phosphate <=> D-Mannose 1-phosphate (R01818, EC 5.4.2.8). Catalysed by phosphomannomutase: PVVCY_0500210.
- D-Mannose 1-phosphate => GDP-mannose. GTP + D-Mannose 1-phosphate <=> Diphosphate + GDP-mannose (R00885, EC 2.7.7.13). Catalysed by mannose-1-phosphate guanylyltransferase: PVVCY_1002720.
- Glycine => 5-Aminolevulinate. Succinyl-CoA + Glycine <=> 5-Aminolevulinate + CoA + CO2 (R00830, EC 2.3.1.37). Catalysed by 5-aminolevulinate synthase: PVVCY_1406130.
- (R)-4'-Phosphopantothenoyl-L-cysteine => Pantetheine 4'-phosphate. (R)-4'-Phosphopantothenoyl-L-cysteine <=> Pantetheine 4'-phosphate + CO2 (R03269, EC 4.1.1.36). Catalysed by phosphopantothenoylcysteine decarboxylase: PVVCY_0701450.
- Thiamine => Thiamin diphosphate. ATP + Thiamine <=> AMP + Thiamin diphosphate (R00619, EC 2.7.6.2). Catalysed by thiamine pyrophosphokinase: PVVCY_0802270.
- Pantothenate => D-4'-Phosphopantothenate. ATP + Pantothenate <=> ADP + D-4'-Phosphopantothenate (R03018, EC 2.7.1.33). Catalysed by type II pantothenate kinase: PVVCY_1002750.
- Dephospho-CoA => CoA. ATP + Dephospho-CoA <=> ADP + CoA (R00130, EC 2.7.1.24). Catalysed by dephospho-CoA kinase: PVVCY_1300930.
- Tetrahydrofolate => 5,10-Methylenetetrahydrofolate. 5,10-Methylenetetrahydrofolate + Glycine + H2O <=> Tetrahydrofolate + L-Serine (R00945, EC 2.1.2.1). Catalysed by glycine hydroxymethyltransferase: PVVCY_1405230.
- D-Ribose 5-phosphate + D-Glyceraldehyde 3-phosphate + L-Glutamine => Pyridoxal phosphate. D-Ribose 5-phosphate + D-Glyceraldehyde 3-phosphate + L-Glutamine <=> Pyridoxal phosphate + L-Glutamate + 3 H2O + Orthophosphate (R10089, EC 4.3.3.6). Catalysed by pyridoxal 5'-phosphate synthase pdxS subunit: PVVCY_1102120; pyridoxal 5'-phosphate synthase pdxT subunit: PVVCY_0901440.
- 7,8-Dihydroneopterin 3'-triphosphate => 7,8-Dihydroneopterin. 7,8-Dihydroneopterin 3'-triphosphate + 3 H2O <=> 7,8-Dihydroneopterin + 3 Orthophosphate (R04620, EC 3.1.3.1). Catalysed by alkaline phosphatase D: PVVCY_1001520.
- Chorismate => 4-Amino-4-deoxychorismate. Chorismate + L-Glutamine <=> 4-Amino-4-deoxychorismate + L-Glutamate (R01716, EC 2.6.1.85). Catalysed by para-aminobenzoate synthetase: PVVCY_0802080.
- Heme => Heme O. Heme + H2O + trans,trans-Farnesyl diphosphate <=> Heme O + Diphosphate (R07411, EC 2.5.1.141). Catalysed by heme o synthase: PVVCY_1203500.
- Heme O => Heme A. Heme O + H2O + 2 Acceptor <=> Heme A + 2 Reduced acceptor (R07412, EC 1.17.99.9). Catalysed by heme a synthase: PVVCY_0801030.
- GTP => 7,8-Dihydroneopterin 3'-triphosphate. GTP + H2O <=> 7,8-Dihydroneopterin 3'-triphosphate + Formate (R00424, EC 3.5.4.16). Catalysed by GTP cyclohydrolase IA: PVVCY_1404100.
- 7,8-Dihydroneopterin 3'-triphosphate => 6-Pyruvoyltetrahydropterin. 7,8-Dihydroneopterin 3'-triphosphate <=> 6-Pyruvoyltetrahydropterin + Triphosphate (R04286, EC 4.2.3.12). Catalysed by dihydroneopterin triphosphate aldolase (PTPS-III) / 6-pyruvoyltetrahydropterin synthase: PVVCY_1102790.
- NAD+ => NADP+. ATP + NAD+ <=> ADP + NADP+ (R00104, EC 2.7.1.23). Catalysed by NAD+ kinase: PVVCY_0801170.
- Dihydrofolate <=> Folate. Dihydrofolate + NAD+ <=> Folate + NADH + H+ (R02235, EC 1.5.1.3). Catalysed by dihydrofolate reductase / thymidylate synthase: PVVCY_0701900.
- Folate => Tetrahydrofolate. Tetrahydrofolate + 2 NAD+ <=> Folate + 2 NADH + 2 H+ (R00937, EC 1.5.1.3). Catalysed by dihydrofolate reductase / thymidylate synthase: PVVCY_0701900.
- Tetrahydrofolate <=> THF-L-glutamate. ATP + Tetrahydrofolate + L-Glutamate <=> ADP + Orthophosphate + THF-L-glutamate (R00942, EC 6.3.2.17). Catalysed by dihydrofolate synthase / folylpolyglutamate synthase: PVVCY_1304260.
- Folate => Tetrahydrofolate. Tetrahydrofolate + 2 NADP+ <=> Folate + 2 NADPH + 2 H+ (R00940, EC 1.5.1.3). Catalysed by dihydrofolate reductase / thymidylate synthase: PVVCY_0701900.
- Dihydrofolate <=> Folate. Dihydrofolate + NADP+ <=> Folate + NADPH + H+ (R02236, EC 1.5.1.3). Catalysed by dihydrofolate reductase / thymidylate synthase: PVVCY_0701900.
- Enzyme N6-(dihydrolipoyl)lysine <=> Enzyme N6-(lipoyl)lysine. Enzyme N6-(dihydrolipoyl)lysine + NAD+ <=> Enzyme N6-(lipoyl)lysine + NADH + H+ (R07618, EC 1.8.1.4). Catalysed by dihydrolipoyl dehydrogenase: PVVCY_0701470, PVVCY_1404900.
- Pyridoxal <=> Pyridoxal phosphate. ATP + Pyridoxal <=> ADP + Pyridoxal phosphate (R00174, EC 2.7.1.35). Catalysed by pyridoxine kinase: PVVCY_1203170.
- L-Methionine => S-Adenosyl-L-methionine. Orthophosphate + Diphosphate + S-Adenosyl-L-methionine <=> ATP + L-Methionine + H2O (R00177, EC 2.5.1.6). Catalysed by S-adenosylmethionine synthetase: PVVCY_0802060.
- Nicotinate => Nicotinate D-ribonucleotide. Nicotinate D-ribonucleotide + Diphosphate + ADP + Orthophosphate <=> Nicotinate + 5-Phospho-alpha-D-ribose 1-diphosphate + ATP + H2O + H+ (R01724, EC 6.3.4.21). Catalysed by nicotinate phosphoribosyltransferase: PVVCY_1102890.
- Pyridoxine <=> Pyridoxine phosphate. ATP + Pyridoxine <=> ADP + Pyridoxine phosphate (R01909, EC 2.7.1.35). Catalysed by pyridoxine kinase: PVVCY_1203170.
- L-Cysteine => [Enzyme]-S-sulfanylcysteine. [Enzyme]-cysteine + L-Cysteine <=> [Enzyme]-S-sulfanylcysteine + L-Alanine (R07460, EC 2.8.1.7). Catalysed by cysteine desulfurase: PVVCY_0201100.
- Octanoic acid => [Lipoyl-carrier protein E2]-N6-octanoyl-L-lysine. ATP + Octanoic acid + Lipoyl-carrier protein E2 <=> [Lipoyl-carrier protein E2]-N6-octanoyl-L-lysine + AMP + Diphosphate (R12429, EC 6.3.1.20). Catalysed by lipoate---protein ligase: PVVCY_1401470.
- THF-polyglutamate <=> THF-polyglutamate. ATP + THF-polyglutamate(n) + L-Glutamate <=> ADP + Orthophosphate + THF-polyglutamate(n+1) (R04241, EC 6.3.2.17). Catalysed by dihydrofolate synthase / folylpolyglutamate synthase: PVVCY_1304260.

Modules complete in this genome:
- Adenine ribonucleotide biosynthesis, IMP => ADP,ATP (M00049)
- Pyrimidine ribonucleotide biosynthesis, UMP => UDP/UTP,CDP/CTP (M00052)
- Tetrahydrofolate biosynthesis, mediated by PTPS, GTP => THF (M00841)
- Pyridoxal phosphate biosynthesis, R5P + glyceraldehyde-3P + glutamine => pyridoxal-P (M00916)
